EMBL GEMs Wolbachia endosymbiont of Onchocerca ochengi wOo: genome-scale metabolic model of Wolbachia endosymbiont of Onchocerca ochengi wOo
Built automatically with CarveMe from the RefSeq genome (Machado et al. 2018, PMID 30192979).

The model has 741 reactions, 635 metabolites and 185 genes. Metabolites by compartment: cytosol 445, periplasm 100, extracellular space 90.
The model file names no subsystems; reactions are grouped by the subsystem or pathway that their identifiers have in BiGG, VMH, KEGG or MetaCyc, so a group may be only a fragment of its pathway.

Subsystems (reactions, genes):
- Exchange and demand reactions: 93, 0
- Glycerophospholipid metabolism: 91, 10
- Cell Envelope Biosynthesis: 81, 15
- Cofactor and Prosthetic Group Biosynthesis: 63, 36
- Transport, Inner Membrane: 51, 5
- Transport: 44, 6
- Nucleotide Salvage Pathway: 32, 12
- Purine and Pyrimidine Biosynthesis: 24, 19
- Transport, extracellular: 23, 4
- Inorganic Ion Transport and Metabolism: 23, 9
- Transport, Outer Membrane Porin: 20, 1
- Membrane Lipid Metabolism: 12, 8
- Alternate Carbon Metabolism: 12, 6
- Arginine and proline metabolism: 11, 4
- Glycolysis / Gluconeogenesis: 10, 8
- Citric Acid Cycle: 8, 7
- Cysteine Metabolism: 8, 8
- Threonine and Lysine Metabolism: 8, 7
- 4 hydroxyphenylacetate catabolism: 7, 1
- Murein Recycling: 7, 4
- Folate Metabolism: 7, 2
- Reactions with no subsystem: 7, 6
- Murein Biosynthesis: 7, 2
- Oxidative Phosphorylation: 6, 10
- Tyrosine, Tryptophan, and Phenylalanine Metabolism: 6, 2
- Pentose phosphate pathway: 6, 4
- Methionine Metabolism: 5, 2
- Tyrosine metabolism: 4, 0
- Fatty Acid Metabolism: 4, 0
- Anaplerotic Reactions: 4, 3
- Transport, Outer Membrane: 3, 0
- Nucleotide Metabolism: 3, 2
- Pyrimidine metabolism: 3, 2
- Polyprenyl Metabolism: 3, 1
- Pentose and glucuronate interconversions: 3, 0
- TCA cycle: 2, 2
- ATP-driven transport: 2, 0
- Aromatic Compound degradation: 2, 0
- Glutamate metabolism: 2, 2
- Biomass and maintenance functions: 2, 2
- Central Metabolism: 2, 1
- Benzoate degradation: 1, 0
- Aminosugars metabolism: 1, 0
- Nucleotides: 1, 1
- Ubiquinone Biosynthesis: 1, 0
- Alanine and Aspartate Metabolism: 1, 1
- Phenylacetyl-CoA pathway: 1, 0
- Nitrogen metabolism: 1, 0
- Glycine and Serine Metabolism: 1, 1
- DGLU transport: 1, 0
- Glutathione metabolism: 1, 0
- Butanoate metabolism: 1, 0
- Energy Metabolism: 1, 0
- Citrate cycle (TCA cycle): 1, 1
- Channel-type facilitator: 1, 1
- Carbohydrates and related molecules: 1, 0
- Inositol phosphate metabolism: 1, 0
- Wood Ljungadhl Pathway: 1, 0
- Purine metabolism: 1, 0
- Other: 1, 0
- Nitrite metabolism: 1, 1
- Amino Acid Metabolism: 1, 0
- Phenylalanine metabolism: 1, 0
- Propanoate metabolism: 1, 1
- Nucleotides and nucleic acids: 1, 1
- Histidine metabolism: 1, 1
- Oxidoreduction of electron transfer metabolites: 1, 0
- FUM transport: 1, 0
- Pyruvate metabolism: 1, 0
- Cofactor and Prosthetic Group Metabolism: 1, 2
- Glycine, serine, alanine, and threonine metabolism: 1, 1

Biomass reaction Biomass reaction: 0.000215957 10-Formyltetrahydrofolate + 0.497466 L-Alanine + 0.000215957 S-Adenosyl-L-methionine + 0.286451 L-Arginine + 0.233442 L-Asparagine + 0.233442 L-Aspartate + 52.4155 ATP + 0.00504062 Calcium + 0.00504062 Chloride + 0.000557809 Coenzyme A + 9.68419e-05 Co2+ + 0.129292 CTP + 0.000686609 Cu2+ + 0.0886878 L-Cysteine + 0.0253397 DATP + 0.0261638 DCTP + 0.0261638 DGTP + 0.0253397 DTTP + 0.000215957 Flavin adenine dinucleotide oxidized + 0.00650293 Fe2+ + 0.00756142 Fe3+ + 0.254849 L-Glutamine + 0.254849 L-Glutamate + 0.59329 Glycine + 0.208303 GTP + 47.0666 H2O + 0.0917461 L-Histidine + 0.281354 L-Isoleucine + 0.189029 Potassium + 0.436303 L-Leucine + 0.332324 L-Lysine + 0.148832 L-Methionine + 0.00840103 Magnesium + 0.000215957 5,10-Methylenetetrahydrofolate + 0.000669178 Mn2+ + 9.68419e-05 Menaquinol 8 + 0.00177318 Nicotinamide adenine dinucleotide + 0.000432883 Nicotinamide adenine dinucleotide phosphate + 0.179414 L-Phenylalanine + 0.214074 L-Proline + 0.000215957 Pyridoxal 5'-phosphate + 0.000215957 Riboflavin + 0.208977 L-Serine + 0.004201 Sulfate + 0.000215957 5,6,7,8-Tetrahydrofolate + 0.000215957 Thiamine diphosphate + 0.245675 L-Threonine + 0.0550478 L-Tryptophan + 0.133541 L-Tyrosine + 0.0968419 Undecaprenyl-diphospho-N-acetylmuramoyl-(N-acetylglucosamine)-L-ala-D-glu-meso-2,6-diaminopimeloyl-D-ala-D-ala + 0.139553 UTP + 0.409798 L-Valine + 0.000330231 Zinc => 52.2462 ADP + 52.2462 H+ + 52.242 Phosphate + 0.749462 Diphosphate